Citric acid cycle in Staphylococcus epidermidis VCU126
Subsystem of AGORA2 Staphylococcus epidermidis VCU126, a genome-scale metabolic model of Staphylococcus epidermidis VCU126, version 2.01. It holds 20 reactions and 28 genes.

1. aconitase (half-reaction A, Citrate hydro-lyase) (ACONTa), EC 4.2.1.3
   Citrate ⇌ cis-Aconitate + H2O  (cytosol)
   Genes: unknown gene and (SEVCU126_RS08010 or WP_002489546.1)
   MetaNetX MNXR443

2. aconitase (half-reaction B, Isocitrate hydro-lyase) (ACONTb), EC 4.2.1.3
   cis-Aconitate + H2O ⇌ Isocitrate  (cytosol)
   Genes: unknown gene and (SEVCU126_RS08010 or WP_002489546.1)
   MetaNetX MNXR30609

3. Isocitrate Dehydrogenase (NADP) (ICDHy), EC 1.1.1.42
   Isocitrate + NADP+ → 2-Oxoglutarate + CO2 + NADPH  (cytosol)
   Genes: 904342.3.28_7.peg

4. 2-oxoglutarate dehydrogenase (r0163c), EC 1.2.4.2
   2-Oxoglutarate + H+ + Thiamine diphosphate → 3-Carboxy-1-hydroxypropyl-ThPP + CO2  (cytosol)
   Genes: 904342.3.1919_11.peg or 904342.3.1920_12.peg
   MetaNetX MNXR70375

5. 3-Carboxy-1-hydroxypropyl-ThPP:lipoamide (3CARLPDH), EC 1.2.4.2
   3-Carboxy-1-hydroxypropyl-ThPP + lipoamide ⇌ S-Succinyldihydrolipoamide + Thiamine diphosphate  (cytosol)
   Genes: 904342.3.1919_11.peg or 904342.3.1920_12.peg
   MetaNetX MNXR79613

6. Oxaloacetate synthase, reversible (OAASr), EC 2.3.3.1, 2.3.3.3, 4.1.3.7
   Citrate + CoA + H+ ⇌ Acetyl-CoA + H2O + Oxaloacetate  (cytosol)
   Genes: 904342.3.29.peg
   MetaNetX MNXR1298

7. Malate Dehydrogenase (MDH), EC 1.1.1.299, 1.1.1.37
   L-malate + NAD+ ⇌ H+ + NADH + Oxaloacetate  (cytosol)
   Genes: 904342.3.1669_38.peg
   Rhea 21435; KEGG R00342; MetaNetX MNXR101439

8. ITP oxaloacetate carboxy lyase adding ITP phosphoenolpyruvate forming, irreversible (OAACLi)
   ITP(3-) + Oxaloacetate → CO2 + IDP(3-) + Phosphoenolpyruvate  (cytosol)
   Genes: SEVCU126_RS05635 or WP_002446253.1

9. phosphoenolpyruvate carboxykinase (PPCK), EC 4.1.1.49
   ATP + Oxaloacetate → ADP + CO2 + Phosphoenolpyruvate  (cytosol)
   Genes: 904342.3.243_20.peg

10. succinate dehyrdogenase (SUCD4), EC 1.3.99.1
   FADH2 + Ubiquinone-8 ⇌ FAD + Ubiquinol-8  (cytosol)
   Genes: (SEVCU126_RS05405 and (SEVCU126_RS05400 or WP_002446213.1)) or SEVCU126_RS05395
   MetaNetX MNXR84240

11. fumarate reductase (FRD7), EC 1.3.99.1
   Fumarate + Ubiquinol-8 → Ubiquinone-8 + Succinate  (cytosol)

12. succinate dehydrogenase (SUCD1i)
   FAD + Succinate → FADH2 + Fumarate  (cytosol)
   Genes: (WP_002446213.1 or SEVCU126_RS05400) and SEVCU126_RS05405 and SEVCU126_RS05395

13. Fumarase (FUM), EC 4.2.1.2
   Fumarate + H2O ⇌ L-malate  (cytosol)
   Genes: 904342.3.277_36.peg
   Rhea 12463; KEGG R01082; MetaNetX MNXR99705

14. (S)-Malate:FAD oxidoreductase, irreversible (MALFADOi)
   FAD + L-malate → FADH2 + Oxaloacetate  (cytosol)
   Genes: lqo or SEVCU126_RS04165 or WP_002456641.1 or SEVCU126_RS08970 or SEVCU126_RS08405 or SEVCU126_RS00395

15. Malate dehydrogenase (ubiquinone 8 as acceptor) (MDH2), EC 1.1.5.4
   L-malate + Ubiquinone-8 → Oxaloacetate + Ubiquinol-8  (cytosol)
   Genes: 904342.3.442_40.peg or 904342.3.557_40.peg
   MetaNetX MNXR69427

16. Malate dehydrogenase (menaquinone 8 as acceptor) (MDH3), EC 1.1.5.4
   L-malate + Menaquinone 8 → Menaquinol 8 + Oxaloacetate  (cytosol)
   Genes: 904342.3.442_40.peg or 904342.3.557_40.peg
   MetaNetX MNXR26688

17. succinate dehydrogenase (irreversible) (SUCDi), EC 1.3.5.2
   Ubiquinone-8 + Succinate → Fumarate + Ubiquinol-8  (cytosol)
   Genes: 904342.3.1168_28.peg or 904342.3.1169_27.peg or 904342.3.1170_32.peg
   MetaNetX MNXR69008

18. succinate dehydrogenase (irreversible) (menaquinone8) (SUCDimq)
   Menaquinone 8 + Succinate → Fumarate + Menaquinol 8  (cytosol)
   Genes: 904342.3.1168_28.peg or 904342.3.1169_27.peg or 904342.3.1170_32.peg

19. succinyl-CoA synthetase (ADP-forming) (SUCOAS), EC 6.2.1.5
   ATP + CoA + Succinate ⇌ ADP + phosphate + Succinyl-CoA  (cytosol)
   Genes: 904342.3.1087_20.peg or 904342.3.1088_21.peg
   MetaNetX MNXR4958

20. succinyl-CoA:enzyme N6-(dihydrolipoyl)lysine S-succinyltransferase, irreversible (r0556ci)
   dihydrolipoamide + Succinyl-CoA → S-Succinyldihydrolipoamide + CoA  (cytosol)
   Genes: 904342.3.1919_11.peg or 904342.3.1920_12.peg